AGORA2 Eubacterium ramulus ATCC 29099: Pyrimidine catabolism
Organism: Eubacterium ramulus ATCC 29099
8 reactions and 7 genes.

- Cytidine + H2O + H+ -> Ammonium + Uridine in the cytosol. Cytidine Deaminase (EC 3.5.4.5), encoded by g.208433.CDS.2671.
- phosphate + Uridine <-> alpha-D-Ribose 1-phosphate + uracil in the cytosol. Pyrimidine-Nucleoside Phosphorylase (Uracil) (EC 2.4.2.2, 2.4.2.3), encoded by g.208433.CDS.1135.
- dCMP + H2O + H+ -> dUMP + Ammonium in the cytosol. dCMP deaminase irreversible, encoded by g.208433.CDS.1051.
- Deoxycytidine + H2O + H+ -> Deoxyuridine + Ammonium in the cytosol. Deoxycytidine Deaminase (EC 3.5.4.5), encoded by g.208433.CDS.2671.
- 5,6-dihydrouracil + H2O -> N-carbamoyl-beta-alaninate + H+ in the cytosol. Dihydropyrimidinase (5, 6-Dihydrouracil) (EC 3.5.2.2), encoded by g.208433.CDS.1332.
- 5,6-dihydrothymine + H2O -> 3-Ureidoisobutyrate + H+ in the cytosol. Dihydropyrimidinase (Dihydrothymine) (EC 3.5.2.2), encoded by g.208433.CDS.1332.
- dUTP + H2O -> dUMP + H+ + Diphosphate in the cytosol. DUTP Diphosphatase (EC 3.6.1.-, 3.6.1.23, 3.6.1.9), encoded by g.208433.CDS.2708 or g.208433.CDS.1005.
- H2O + P1,P4-Bis(5-uridyl) tetraphosphate; UppppU <-> 2 H+ + UMP + UTP in the cytosol. P1,P4-Bis(5-nucleosyl)-tetraphosphate nucleotidohydrolase (EC 3.6.1.17), encoded by g.208433.CDS.3187.